iSS884 (opencobra/m_model_collection): Reactions with no subsystem (part 3 of 7)
Organism: an organism or community that the file does not name
1087 reactions and 809 genes.

- UDP_C9H14N2O12P2 + Thioredoxin_C10H14N4O4S2R4 -> dUDP_C9H14N2O11P2 + H2O_H2O + Thioredoxin disulfide_C10H12N4O4S2R4 in the cytosol. 2'-Deoxyuridine 5'-diphosphate:oxidized-thioredoxin, encoded by PICST_29856 and PICST_70259 and PICST_75662.
- dUDP_C9H14N2O11P2 + ATP_C10H16N5O13P3 -> ADP_C10H15N5O10P2 + dUTP_C9H15N2O14P3 in the cytosol. ATP:dUDP phosphotransferase, encoded by PICST_67856.
- H2O_H2O + dUTP_C9H15N2O14P3 -> dUMP_C9H13N2O8P + Diphosphate_P2H4O7 in the cytosol. dUTP nucleotidohydrolase, encoded by PICST_69362.
- 5,10-Methylenetetrahydrofolate_C20H23N7O6 + dUMP_C9H13N2O8P -> dTMP_C10H15N2O8P + Dihydrofolate_C19H21N7O6 in the cytosol. 5,10-Methylenetetrahydrofolate:dUMP C-methyltransferase, encoded by PICST_37780.
- dUMP_C9H13N2O8P + ATP_C10H16N5O13P3 -> dUDP_C9H14N2O11P2 + ADP_C10H15N5O10P2 in the cytosol. ATP:dUMP phosphotransferase, encoded by PICST_90609 or PICST_53211.
- dUMP_C9H13N2O8P + H2O_H2O -> Deoxyuridine_C9H12N2O5 + Orthophosphate_H3PO4 in the cytosol. 2'-Deoxyuridine 5'-monophosphate phosphohydrolase, encoded by PICST_32593 or PICST_47650.
- dGMP_C10H14N5O7P + H2O_H2O <-> Deoxyguanosine_C10H13N5O4 + Orthophosphate_H3PO4 in the cytosol. 2'-Deoxyguanosine 5'-monophosphate phosphohydrolase, encoded by PICST_32593 or PICST_47650.
- 1D-myo-Inositol 1,4-bisphosphate_C6H14O12P2 + H2O_H2O <-> Orthophosphate_H3PO4 + myo-Inositol 4-phosphate_C6H13O9P in the cytosol. D-myo-Inositol-1,4-bisphosphate 1-phosphohydrolase, encoded by PICST_58872 and PICST_82710.
- 1,2-Diacyl-sn-glycerol 3-phosphate_C5H7O8PR2 + CTP_C9H16N3O14P3 <-> Diphosphate_P2H4O7 + CDP-diacylglycerol_C14H19N3O15P2R2 in the cytosol. CTP:phosphatidate cytidyltransferase, encoded by PICST_78259.
- Phosphatidylglycerol_C8H13O10PR2 + CDP-diacylglycerol_C14H19N3O15P2R2 -> Cardiolipin_C13H18O17P2R4 + CMP_C9H14N3O8P in the cytosol. CDP-diacylglycerol:phosphatidylglycerol 3-phosphatidyltransferase, encoded by PICST_52642.
- Cardiolipin_C13H18O17P2R4 + H2O_H2O -> 0.3415 (9Z)-Octadecenoic acid_C18H34O2 + 0.0305 Octadecanoic acid_C18H36O2 + 0.293 (9Z,12Z)-Octadecadienoic acid_C18H32O2 + 0.167 Hexadecanoic acid_C16H32O2 + 0.1265 (9Z,12Z,15Z)-Octadecatrienoic acid_C18H30O2 + Monolysocardiolipin_C12H19O16P2R3 in the cytosol. Hydrolases, encoded by PICST_46178.
- (9Z,12Z,15Z)-Octadecatrienoic acid_C18H30O2 + ATP_C10H16N5O13P3 + CoA_C21H36N7O16P3S -> AMP_C10H14N5O7P + (9Z,12Z,15Z)-Octadecatrienoyl-CoA_C39H64N7O17P3S + Diphosphate_P2H4O7 in the cytosol. Long chain fatty acyl-CoA synthetase, encoded by PICST_35069 or PICST_65071 or PICST_55002 or PICST_58181 or PICST_89450 or PICST_78107.
- 0.3415 (9Z)-Octadecenoyl-CoA_C39H68N7O17P3S + 0.1265 (9Z,12Z,15Z)-Octadecatrienoyl-CoA_C39H64N7O17P3S + 0.293 (9Z,12Z)-Octadecadienoyl-CoA_C39H66N7O17P3S + 0.0305 Stearoyl-CoA_C39H70N7O17P3S + 0.167 Palmitoyl-CoA_C37H66N7O17P3S + 1-Acyl-sn-glycero-3-phosphoglycerol_C7H14O9PR <-> Phosphatidylglycerol_C8H13O10PR2 + CoA_C21H36N7O16P3S in the cytosol. acyl-CoA:1-acyl-sn-glycero-3-phosphoglycerol O-acyltransferase, encoded by PICST_20287 or PICST_80911.
- Phosphatidylglycerol_C8H13O10PR2 + H2O_H2O -> 1,2-Diacyl-sn-glycerol_C5H6O5R2 + sn-Glycerol 3-phosphate_C3H9O6P in the cytosol. Phosphatidylglycerol cholinephosphohydrolase, no gene assigned.
- CDP-diacylglycerol_C14H19N3O15P2R2 + sn-Glycerol 3-phosphate_C3H9O6P -> CMP_C9H14N3O8P + Phosphatidylglycerophosphate_C8H14O13P2R2 in the cytosol. CDP-diacylglycerol:sn-glycerol-3-phosphate 3-phosphatidyltransferase, encoded by PICST_63914.
- Phosphatidylglycerophosphate_C8H14O13P2R2 + H2O_H2O -> Phosphatidylglycerol_C8H13O10PR2 + Orthophosphate_H3PO4 in the cytosol. Phosphatidylglycerophosphate phosphohydrolase, no gene assigned.
- H2O_H2O + sn-Glycerol 3-phosphate_C3H9O6P -> Glycerol_C3H8O3 + Orthophosphate_H3PO4 in the cytosol. sn-glycerol-3-phosphate phosphohydrolase, encoded by PICST_42440.
- ATP_C10H16N5O13P3 + Glycerol_C3H8O3 -> ADP_C10H15N5O10P2 + sn-Glycerol 3-phosphate_C3H9O6P in the cytosol. ATP:glycerol 3-phosphotransferase, encoded by PICST_66162.
- sn-Glycerol 3-phosphate_C3H9O6P + 1-Acyl-sn-glycerol 3-phosphate_C4H8O7PR -> 1-Acyl-sn-glycero-3-phosphoglycerol_C7H14O9PR + Orthophosphate_H3PO4 in the cytosol. 1-acyl-sn-glycero-3-phosphoglycerol O-acyltransferase, no gene assigned.
- S-Adenosyl-L-methionine_C15H22N6O5S + 1,2-Diacyl-sn-glycerol_C5H6O5R2 -> Diacylglycerylhomoserine_C9H13NO7R2 + 5'-Methylthioadenosine_C11H15N5O3S in the cytosol. S-adenosyl-L-methionine:1,2-diacyl-sn-glycerol 3-amino-3-carboxypropyltransferase, encoded by PICST_32640.
- H2O_H2O + 5'-Methylthioadenosine_C11H15N5O3S -> 5-Methylthio-D-ribose_C6H12O4S + Adenine_C5H5N5 in the cytosol. Methylthioadenosine methylthioribohydrolase, no gene assigned.
- 1,2-Diacyl-sn-glycerol_C5H6O5R2 + Phospholipids -> Triacylglycerol_C6H5O6R3 + Lysophospholipid_C4H7O7PR2 in the cytosol. Phospholipid:1,2-diacyl-sn-glycerol O-acyltransferase, encoded by PICST_72946.
- 1,2-Diacyl-sn-glycerol_C5H6O5R2 + CDP-choline_C14H26N4O11P2 -> Phosphatidylcholine_C10H18NO8PR2 + CMP_C9H14N3O8P in the cytosol. CDP-choline:1,2-diacyl-sn-glycerol cholinephosphotransferase, no gene assigned.
- N-Acylsphingosine_C19H36NO3R + Phosphatidylcholine_C10H18NO8PR2 <-> 1,2-Diacyl-sn-glycerol_C5H6O5R2 + Sphingomyelin_C24H49N2O6PR in the cytosol. ceramide:phosphatidylcholine cholinephosphotransferase, no gene assigned.
- 1-Phosphatidyl-D-myo-inositol_C11H17O13PR2 + H2O_H2O <-> 1,2-Diacyl-sn-glycerol_C5H6O5R2 + Inositol 1-phosphate_C6H13O9P in the cytosol. 1-Phosphatidyl-D-myo-inositol inositolphosphohydrolase, encoded by PICST_70308.
- Inositol 1-phosphate_C6H13O9P + H2O_H2O -> Orthophosphate_H3PO4 + myo-Inositol_C6H12O6 in the cytosol. 1D-myo-Inositol 1-phosphate phosphohydrolase, no gene assigned.
- Sphingosyl-phosphocholine_C23H50N2O5P + Acyl-CoA_C22H35N7O17P3SR <-> CoA_C21H36N7O16P3S + Sphingomyelin_C24H49N2O6PR in the cytosol. Acyl-CoA:sphingosine N-acyltransferase, encoded by PICST_32904 or PICST_45900.
- H2O_H2O + Sphingomyelin_C24H49N2O6PR <-> N-Acylsphingosine_C19H36NO3R + Choline phosphate_C5H15NO4P in the cytosol. Sphingomyelin cholinephosphohydrolase, encoded by PICST_51970.
- CTP_C9H16N3O14P3 + Choline phosphate_C5H15NO4P -> CDP-choline_C14H26N4O11P2 + Diphosphate_P2H4O7 in the cytosol. CTP:choline-phosphate cytidylyltransferase, encoded by PICST_31198.
- ATP_C10H16N5O13P3 <-> RNA + Diphosphate_P2H4O7 in the cytosol. ATP:polynucleotide adenylyltransferase;, encoded by PICST_28240 and PICST_34146 and PICST_34242 and PICST_37912 and PICST_40538 and PICST_43548 and PICST_45576 and PICST_46661 and PICST_47067 and PICST_48804 and PICST_53602 and PICST_58607 and PICST_60409 and PICST_61635 and PICST_62535 and PICST_65363 and PICST_66237 and PICST_73507 and PICST_74652 and PICST_75374 and PICST_77977 and PICST_80709 and PICST_82840 and PICST_85953 and PICST_87046 and PICST_87381 and PICST_88096.
- GTP_C10H16N5O14P3 <-> RNA + Diphosphate_P2H4O7 in the cytosol. GTP:RNA guanylyltransferase (DNA-directed);, encoded by (PICST_66237 and PICST_73507 and PICST_75374 and PICST_88096 and PICST_82840 and PICST_66237 and PICST_73507 and PICST_75374 and PICST_34146 and PICST_77977 and PICST_87381 and PICST_74652 and PICST_34146 and PICST_77977 and PICST_87381 and PICST_45576 and PICST_66237 and PICST_73507 and PICST_75374 and PICST_34146 and PICST_77977 and PICST_87381 and PICST_85400) or PICST_34242 or PICST_46661 or PICST_80709 or PICST_28240.
- CTP_C9H16N3O14P3 <-> RNA + Diphosphate_P2H4O7 in the cytosol. CTP:RNA cytidylyltransferase (DNA-directed);, encoded by (PICST_66237 and PICST_73507 and PICST_75374 and PICST_88096 and PICST_82840 and PICST_66237 and PICST_73507 and PICST_75374 and PICST_34146 and PICST_77977 and PICST_87381 and PICST_74652 and PICST_34146 and PICST_77977 and PICST_87381 and PICST_45576 and PICST_66237 and PICST_73507 and PICST_75374 and PICST_34146 and PICST_77977 and PICST_87381) or PICST_34242 or PICST_46661 or PICST_80709 or PICST_28240.
- UTP_C9H15N2O15P3 <-> RNA + Diphosphate_P2H4O7 in the cytosol. UTP:RNA uridylyltransferase, encoded by (PICST_66237 and PICST_73507 and PICST_75374 and PICST_88096 and PICST_82840 and PICST_66237 and PICST_73507 and PICST_75374 and PICST_34146 and PICST_77977 and PICST_87381 and PICST_74652 and PICST_34146 and PICST_77977 and PICST_87381 and PICST_45576 and PICST_66237 and PICST_73507 and PICST_75374 and PICST_34146 and PICST_77977 and PICST_87381) or PICST_34242 or PICST_46661 or PICST_80709 or PICST_28240.
- UTP_C9H15N2O15P3 + alpha-D-Glucose 1-phosphate_C6H13O9P <-> UDP-glucose_C15H24N2O17P2 + Diphosphate_P2H4O7 in the cytosol. UTP:alpha-D-glucose-1-phosphate uridylyltransferase, encoded by PICST_40866.
- Diphosphate_P2H4O7 + H2O_H2O -> 2 Orthophosphate_H3PO4 + H+_H in the cytosol. diphosphate phosphohydrolase, encoded by PICST_83097.
- 2 Ferricytochrome c + (R)-Lactate_C3H6O3 <-> Pyruvate_C3H4O3 + 2 Ferrocytochrome c + 2 H+_H in the cytosol. (R)-Lactate:ferricytochrome-c 2-oxidoreductase, encoded by PICST_53263 or PICST_80729 or PICST_52647.
- 4 Fe2+_Fe + Oxygen_O2 + 4 H+_H -> 4 Fe3+_Fe + 2 H2O_H2O in the cytosol. L-ascorbate:oxygen oxidoreductase, encoded by PICST_79365.
- 5-Hydroxyindoleacetaldehyde_C10H9NO2 + NAD+_C21H28N7O14P2 + H2O_H2O -> 5-Hydroxyindoleacetate_C10H9NO3 + H+_H + NADH_C21H29N7O14P2 in the cytosol. 5-Hydroxyindoleacetaldehyde:NAD+ oxidoreductase, encoded by PICST_29563.
- Oxygen_O2 + 5alpha-Cholest-7-en-3beta-ol_C27H46O + H+_H + NADH_C21H29N7O14P2 -> NAD+_C21H28N7O14P2 + 2 H2O_H2O + Cholesta-5,7-dien-3beta-ol_C27H44O in the cytosol. 5alpha-cholest-7-en-3beta-ol, NADH:oxygen 5-oxidoreductase, encoded by PICST_28450.
- 2-Aminomuconate semialdehyde_C6H7NO3 + NAD+_C21H28N7O14P2 + H2O_H2O -> 2-Aminomuconate_C6H7NO4 + H+_H + NADH_C21H29N7O14P2 in the cytosol. 2-Aminomuconate semialdehyde:NAD+ 6-oxidoreductase, no gene assigned.
- 2-Aminomuconate_C6H7NO4 + H+_H + NADH_C21H29N7O14P2 + H2O_H2O -> 2-Oxoadipate_C6H8O5 + NH3_NH3 + NAD+_C21H28N7O14P2 in the cytosol. Acting on the CH-NH group of donors, no gene assigned.
- NAD+_C21H28N7O14P2 + Isocitrate_C6H8O7 -> H+_H + NADH_C21H29N7O14P2 + Oxalosuccinate_C6H6O7 in the cytosol. Isocitrate:NADP+ oxidoreductase, encoded by PICST_91057.
- Oxalosuccinate_C6H6O7 -> CO2_CO2 + 2-Oxoglutarate_C5H6O5 in the cytosol. oxalosuccinate carboxy-lyase (2-oxoglutarate-forming), encoded by PICST_91057.
- Hexadecanal_C16H32O + NAD+_C21H28N7O14P2 + H2O_H2O <-> Hexadecanoic acid_C16H32O2 + H+_H + NADH_C21H29N7O14P2 in the cytosol. hexadecanal:NAD+ oxidoreductase, no gene assigned.
- Hexadecanoic acid_C16H32O2 + ATP_C10H16N5O13P3 + CoA_C21H36N7O16P3S -> Palmitoyl-CoA_C37H66N7O17P3S + Diphosphate_P2H4O7 + AMP_C10H14N5O7P in the cytosol. Palmitate:CoA ligase (AMP-forming), encoded by PICST_35069 or PICST_65071 or PICST_55002 or PICST_58181 or PICST_89450 or PICST_78107.
- Palmitoyl-CoA_C37H66N7O17P3S + G00144 <-> CoA_C21H36N7O16P3S + G00145 in the cytosol. Transferases, no gene assigned.
- Dolichyl phosphate D-mannose + G00145 -> G00146 + Dolichyl phosphate in the cytosol. Glycosyltransferases, encoded by PICST_45091 or PICST_54201 or PICST_72561 or PICST_76016 or PICST_53938 or PICST_34399 or PICST_54322 or PICST_29656 or PICST_58858 or PICST_53825 or PICST_73033 or PICST_75433 or PICST_29880 or PICST_51290 or PICST_51290 or PICST_73033 or PICST_43096 or PICST_83561 or PICST_71165.
- G00146 + Phosphatidylethanolamine_C7H12NO8PR2 -> G00147 + Diacylglycerol_C5H6O5R2 in the cytosol. Transferases, encoded by PICST_66043 or PICST_30785.
- (GlcN)1 (Ino(acyl)-P)1 (Man)4 (EtN)2 (P)2 + Phosphatidylethanolamine_C7H12NO8PR2 <-> (GlcN)1 (Ino(acyl)-P)1 (Man)4 (EtN)3 (P)3 + Diacylglycerol_C5H6O5R2 in the cytosol. Phosphatidylinositol glycan, encoded by PICST_66043 or PICST_30785.
- G00140 + Phosphatidylethanolamine_C7H12NO8PR2 <-> G00141 + Diacylglycerol_C5H6O5R2 in the cytosol. Transferases, encoded by PICST_66043 or PICST_30785.
- G00147 + Dolichyl phosphate D-mannose -> G00148 + Dolichyl phosphate in the cytosol. Glycosyltransferases, encoded by PICST_45091 or PICST_54201 or PICST_72561 or PICST_76016 or PICST_53938 or PICST_34399 or PICST_54322 or PICST_29656 or PICST_58858 or PICST_53825 or PICST_73033 or PICST_75433 or PICST_29880 or PICST_51290 or PICST_51290 or PICST_73033 or PICST_43096 or PICST_83561 or PICST_71165.
- Dolichyl phosphate D-mannose + G00148 -> Dolichyl phosphate + G00149 in the cytosol. Glycosyltransferases, encoded by PICST_45091 or PICST_54201 or PICST_72561 or PICST_76016 or PICST_53938 or PICST_34399 or PICST_54322 or PICST_29656 or PICST_58858 or PICST_53825 or PICST_73033 or PICST_75433 or PICST_29880 or PICST_51290 or PICST_51290 or PICST_73033 or PICST_43096 or PICST_83561 or PICST_71165.
- G00149 + Phosphatidylethanolamine_C7H12NO8PR2 -> G13044 + Diacylglycerol_C5H6O5R2 in the cytosol. Transferases, encoded by PICST_66043 or PICST_30785.
- Cholesterol_C27H46O + Acyl-CoA_C22H35N7O17P3SR <-> Cholesterol ester_C28H45O2R + CoA_C21H36N7O16P3S in the cytosol. Acyl-CoA:cholesterol O-acyltransferase, encoded by PICST_33115.
- Acyl-carrier protein_HSR + Malonyl-CoA_C24H38N7O19P3S <-> Malonyl-[acyl-carrier protein]_C3H3O3SR + CoA_C21H36N7O16P3S in the cytosol. Malonyl-CoA:[acyl-carrier-protein] S-malonyltransferase, encoded by PICST_80966 and PICST_85125.
- Acetyl-[acyl-carrier protein]_C2H3OSR + Malonyl-[acyl-carrier protein]_C3H3O3SR -> CO2_CO2 + Acyl-carrier protein_HSR + Acetoacetyl-[acp]_C4H5O2SR in the cytosol. Acyl-[acyl-carrier-protein]:malonyl-[acyl-carrier-protein], encoded by PICST_80966 and PICST_85125.
- Acyl-carrier protein_HSR + Acetyl-CoA_C23H38N7O17P3S -> Acetyl-[acyl-carrier protein]_C2H3OSR + CoA_C21H36N7O16P3S in the cytosol. acetyl-CoA:[acyl-carrier-protein] S-acetyltransferase, encoded by PICST_80966 and PICST_85125.
- Acetyl-CoA_C23H38N7O17P3S + D-Glucosamine 6-phosphate_C6H14NO8P <-> CoA_C21H36N7O16P3S + N-Acetyl-D-glucosamine 6-phosphate_C8H16NO9P in the cytosol. acetyl-CoA:D-glucosamine-6-phosphate N-acetyltransferase, encoded by PICST_77083.
- N-Acetyl-D-glucosamine 6-phosphate_C8H16NO9P <-> N-Acetyl-alpha-D-glucosamine 1-phosphate_C8H16NO9P in the cytosol. N-Acetyl-D-glucosamine 1-phosphate 1,6-phosphomutase, encoded by PICST_81149.
- Tetradecanoyl-CoA_C35H62N7O17P3S + Glycylpeptide <-> CoA_C21H36N7O16P3S + N-Tetradecanoylglycylpeptide in the cytosol. Tetradecanoyl-CoA:glycylpeptide N-tetradecanoyltransferase, encoded by PICST_80771.
- CoA_C21H36N7O16P3S + (S)-3-Hydroxy-3-methylglutaryl-CoA_C27H44N7O20P3S <-> Acetyl-CoA_C23H38N7O17P3S + Acetoacetyl-CoA_C25H40N7O18P3S + H2O_H2O in the cytosol. acetyl-CoA:acetoacetyl-CoA C-acetyltransferase, encoded by PICST_83020.
- NAD+_C21H28N7O14P2 + H2O_H2O + Octadecanal_C18H36O <-> Octadecanoic acid_C18H36O2 + H+_H + NADH_C21H29N7O14P2 in the cytosol. hexadecanal:NAD+ oxidoreductase, no gene assigned.
- Octadecanoic acid_C18H36O2 + ATP_C10H16N5O13P3 + CoA_C21H36N7O16P3S -> AMP_C10H14N5O7P + Diphosphate_P2H4O7 + Stearoyl-CoA_C39H70N7O17P3S in the cytosol. Stearoyl-CoA hydrolase, no gene assigned.
- 0.3415 (9Z)-Octadecenoyl-CoA_C39H68N7O17P3S + 0.1265 (9Z,12Z,15Z)-Octadecatrienoyl-CoA_C39H64N7O17P3S + 0.293 (9Z,12Z)-Octadecadienoyl-CoA_C39H66N7O17P3S + 0.0305 Stearoyl-CoA_C39H70N7O17P3S + 0.167 Palmitoyl-CoA_C37H66N7O17P3S + Monolysocardiolipin_C12H19O16P2R3 -> Cardiolipin_C13H18O17P2R4 + CoA_C21H36N7O16P3S in the cytosol. Acyltransferases, encoded by PICST_89421.
- CoA_C21H36N7O16P3S + Apo-[acyl-carrier-protein] -> Acyl-carrier protein_HSR + Adenosine 3',5'-bisphosphate_C10H15N5O10P2 in the cytosol. CoA:apo-[acyl-carrier-protein] pantetheinephosphotransferase, no gene assigned.
- Adenosine 3',5'-bisphosphate_C10H15N5O10P2 + H2O_H2O -> AMP_C10H14N5O7P + Orthophosphate_H3PO4 in the cytosol. Adenosine 3',5'-bisphosphate 3'-phosphohydrolase, encoded by PICST_47423.
- Tetradecanoyl-[acp]_C14H27OSR + H2O_H2O <-> Acyl-carrier protein_HSR + Tetradecanoic acid_C14H28O2 in the cytosol. tetradecanoyl-[acyl-carrier-protein] hydrolase, encoded by PICST_80966 or PICST_85125.
- (9Z,12Z)-Octadecadienoyl-[acp] + H2O_H2O <-> Acyl-carrier protein_HSR + (9Z,12Z)-Octadecadienoic acid_C18H32O2 in the cytosol. long-chain fatty-acyl-acp hydrolase, no gene assigned.
- Acyl-carrier protein_HSR + H2O_H2O -> Pantetheine 4'-phosphate_C11H23N2O7PS + Apo-[acyl-carrier-protein] in the cytosol. [Acyl-carrier-protein] 4'-pantetheine-phosphohydrolase, no gene assigned.
- ATP_C10H16N5O13P3 + Pantetheine 4'-phosphate_C11H23N2O7PS -> Dephospho-CoA_C21H35N7O13P2S + Diphosphate_P2H4O7 in the cytosol. Dephospho-CoA nucleotidohydrolase, no gene assigned.
- Dephospho-CoA_C21H35N7O13P2S + ATP_C10H16N5O13P3 -> ADP_C10H15N5O10P2 + CoA_C21H36N7O16P3S in the cytosol. ATP:dephospho-CoA 3'-phosphotransferase, encoded by PICST_41000.
- (9Z)-Octadecenoic acid_C18H34O2 + ATP_C10H16N5O13P3 + CoA_C21H36N7O16P3S -> AMP_C10H14N5O7P + (9Z)-Octadecenoyl-CoA_C39H68N7O17P3S + Diphosphate_P2H4O7 in the cytosol. Long chain fatty acyl-CoA synthetase, encoded by PICST_35069 or PICST_65071 or PICST_55002 or PICST_58181 or PICST_89450 or PICST_78107.
- 0.3415 (9Z)-Octadecenoyl-CoA_C39H68N7O17P3S + 0.1265 (9Z,12Z,15Z)-Octadecatrienoyl-CoA_C39H64N7O17P3S + 0.293 (9Z,12Z)-Octadecadienoyl-CoA_C39H66N7O17P3S + 0.0305 Stearoyl-CoA_C39H70N7O17P3S + 0.167 Palmitoyl-CoA_C37H66N7O17P3S + 1-Acyl-sn-glycero-3-phosphocholine_C9H20NO7PR -> Phosphatidylcholine_C10H18NO8PR2 + CoA_C21H36N7O16P3S in the cytosol. LPCAT, encoded by PICST_61839.
- Phosphatidylcholine_C10H18NO8PR2 + H2O_H2O -> 0.3415 (9Z)-Octadecenoic acid_C18H34O2 + 0.0305 Octadecanoic acid_C18H36O2 + 0.293 (9Z,12Z)-Octadecadienoic acid_C18H32O2 + 0.167 Hexadecanoic acid_C16H32O2 + 0.1265 (9Z,12Z,15Z)-Octadecatrienoic acid_C18H30O2 + 1-Acyl-sn-glycero-3-phosphocholine_C9H20NO7PR in the cytosol. 1-Acyl-sn-glycero-3-phosphocholine acylhydrolase, encoded by PICST_48846 or PICST_62092 or PICST_69971 or PICST_81360 or PICST_82807.
- Octadecanoic acid_C18H36O2 + ATP_C10H16N5O13P3 + CoA_C21H36N7O16P3S -> AMP_C10H14N5O7P + Octadecanoyl-CoA + Diphosphate_P2H4O7 in the cytosol. Palmitate:CoA ligase (AMP-forming), encoded by PICST_35069 or PICST_65071 or PICST_55002 or PICST_58181 or PICST_89450 or PICST_78107.
- Octadecanoyl-CoA + L-Serine_C3H7NO3 -> CO2_CO2 + CoA_C21H36N7O16P3S + 3-Dehydrosphinganine(C20:1) in the cytosol. Palmitoyl-CoA:L-serine C-palmitoyltransferase (decarboxylating), encoded by PICST_84331 and PICST_90811.
- (9Z,12Z)-Octadecadienoic acid_C18H32O2 + ATP_C10H16N5O13P3 + CoA_C21H36N7O16P3S -> AMP_C10H14N5O7P + Diphosphate_P2H4O7 + (9Z,12Z)-Octadecadienoyl-CoA_C39H66N7O17P3S in the cytosol. Long chain fatty acyl-CoA synthetase, encoded by PICST_35069 or PICST_65071 or PICST_55002 or PICST_58181 or PICST_89450 or PICST_78107.
- 0.3415 (9Z)-Octadecenoyl-CoA_C39H68N7O17P3S + 0.1265 (9Z,12Z,15Z)-Octadecatrienoyl-CoA_C39H64N7O17P3S + 0.293 (9Z,12Z)-Octadecadienoyl-CoA_C39H66N7O17P3S + 0.0305 Stearoyl-CoA_C39H70N7O17P3S + 0.167 Palmitoyl-CoA_C37H66N7O17P3S + 1-Acyl-sn-glycero-3-phosphoethanolamine_C6H13NO7PR -> CoA_C21H36N7O16P3S + Phosphatidylethanolamine_C7H12NO8PR2 in the cytosol. LPEAT, encoded by PICST_61839.
- S-Adenosyl-L-methionine_C15H22N6O5S + Phosphatidylethanolamine_C7H12NO8PR2 -> S-Adenosyl-L-homocysteine_C14H20N6O5S + Phosphatidyl-N-methylethanolamine_C8H14NO8PR2 in the cytosol. S-Adenosyl-L-methionine:phosphatidylethanolamine N-methyltransferase, encoded by PICST_57055.
- S-Adenosyl-L-methionine_C15H22N6O5S + tRNA guanine <-> S-Adenosyl-L-homocysteine_C14H20N6O5S + tRNA containing N2-methylguanine in the cytosol. S-Adenosyl-L-methionine:tRNA guanine N2-methyltransferase, no gene assigned.
- S-Adenosyl-L-methionine_C15H22N6O5S + Peptide 2-(3-carboxy-3-aminopropyl)-L-histidine_C11H15N5O4R2 <-> S-Adenosyl-L-homocysteine_C14H20N6O5S + Peptide 2-[3-carboxy-3-(methylammonio)propyl]-L-histidine_C12H17N5O4R2 in the cytosol. S-Adenosyl-L-methionine:2-(3-carboxy-3-aminopropyl)-L-histidine methyltransferase, encoded by PICST_78373.
- S-Adenosyl-L-homocysteine_C14H20N6O5S + H2O_H2O -> Adenosine_C10H13N5O4 + L-Homocysteine_C4H9NO2S in the cytosol. S-Adenosyl-L-homocysteine hydrolase, encoded by PICST_76463.
- S-Adenosyl-L-methionine_C15H22N6O5S + L-Homocysteine_C4H9NO2S -> S-Adenosyl-L-homocysteine_C14H20N6O5S + L-Methionine_C5H11NO2S in the cytosol. S-Adenosyl-L-methionine:L-homocysteine S-methyltransferase, encoded by PICST_30270.
- ATP_C10H16N5O13P3 + L-Methionine_C5H11NO2S + H2O_H2O -> S-Adenosyl-L-methionine_C15H22N6O5S + Orthophosphate_H3PO4 + Diphosphate_P2H4O7 in the cytosol. ATP:L-methionine S-adenosyltransferase, encoded by PICST_65158.
- S-Adenosyl-L-methionine_C15H22N6O5S + [Myeline basic protein] L-arginine_C7H13N5O2R2 -> S-Adenosyl-L-homocysteine_C14H20N6O5S + [Myeline basic protein] N(omega)-methyl-L-arginine_C8H15N5O2R2 in the cytosol. S-Adenosyl-L-methionine:[myelin-basic-protein]-arginine Nw-methyltransferase, encoded by PICST_51802.
- 2 S-Adenosyl-L-methionine_C15H22N6O5S + Uroporphyrinogen III_C40H44N4O16 -> 2 S-Adenosyl-L-homocysteine_C14H20N6O5S + Precorrin 2_C42H48N4O16 in the cytosol. S-Adenosyl-L-methionine:uroporphyrin-III C-methyltransferase, encoded by PICST_31820.
- NAD+_C21H28N7O14P2 + Precorrin 2_C42H48N4O16 -> Sirohydrochlorin_C42H46N4O16 + H+_H + NADH_C21H29N7O14P2 in the cytosol. S-Adenosyl-L-methionine:uroporphyrin-III C-methyltransferase, encoded by PICST_63116.
- H+_H + NADH_C21H29N7O14P2 + Cholesta-5,7-dien-3beta-ol_C27H44O -> Cholesterol_C27H46O + NAD+_C21H28N7O14P2 in the cytosol. Cholesterol:NAD+ delta7-oxidoreductase, encoded by PICST_36016.
- Xylitol + NAD+_C21H28N7O14P2 -> D-Xylulose + H+_H + NADH_C21H29N7O14P2 in the cytosol. Xylitol:NAD+ 2-oxidoreductase (D-xylulose-forming), encoded by PICST_86924.
- NAD+_C21H28N7O14P2 + 3-Oxo-5alpha-steroid_C19H30O <-> Reduced acceptor + 3-Oxo-delta4-steroid_C19H28O + NADH_C21H29N7O14P2 in the cytosol. 3-Oxo-5alpha-steroid:(acceptor) delta4-oxidoreductase, encoded by PICST_31592.
- 5,10-Methylenetetrahydrofolate_C20H23N7O6 + NAD+_C21H28N7O14P2 <-> NADH_C21H29N7O14P2 + 5,10-Methenyltetrahydrofolate_C20H22N7O6 in the cytosol. 5,10-methylenetetrahydrofolate:NAD+ oxidoreductase, encoded by PICST_73792 or PICST_80013 or PICST_88119.
- H2O_H2O + 5,10-Methenyltetrahydrofolate_C20H22N7O6 -> 5-Formyltetrahydrofolate_C20H23N7O7 in the cytosol. S-Aminomethyldihydrolipoylprotein:(6S)-tetrahydrofolate, no gene assigned.
- 5-Formyltetrahydrofolate_C20H23N7O7 + H+_H + ATP_C10H16N5O13P3 -> ADP_C10H15N5O10P2 + Orthophosphate_H3PO4 + 5,10-Methenyltetrahydrofolate_C20H22N7O6 in the cytosol. 5-Formyltetrahydrofolate cyclo-ligase (ADP-forming), encoded by PICST_36098.
- 2 Ferricytochrome b5 + NADH_C21H29N7O14P2 -> H+_H + 2 Ferrocytochrome b5 + NAD+_C21H28N7O14P2 in the cytosol. NADH:ferricytochrome-b5 oxidoreductase, encoded by PICST_44816 and PICST_45522 and PICST_68997.
- Oxygen_O2 + 2 H+_H + 2 Ferrocytochrome b5 + Stearoyl-[acp] -> (9Z)-Octadecenoyl-[acp] + 2 Ferricytochrome b5 + 2 H2O_H2O in the cytosol. steroyl-acp hydrolase, encoded by PICST_48736 or PICST_70693.
- (9Z)-Octadecenoyl-[acp] + H2O_H2O -> (9Z)-Octadecenoic acid_C18H34O2 + Acyl-carrier protein_HSR in the cytosol. (9Z)-Octadecenoyl-acp hydrolase, no gene assigned.
- Phenylacetaldehyde_C8H8O + NAD+_C21H28N7O14P2 + H2O_H2O -> Phenylacetic acid_C8H8O2 + H+_H + NADH_C21H29N7O14P2 in the cytosol. Phenylacetaldehyde:NAD+ oxidoreductase, encoded by PICST_63844.
- Phenylacetic acid_C8H8O2 -> 4-Hydroxyphenylacetate_C8H8O3 in the cytosol. unclear reaction, no gene assigned.
- NADPH_C21H30N7O17P3 + H+_H + 4-Phospho-L-aspartate_C4H8NO7P -> L-Aspartate 4-semialdehyde_C4H7NO3 + Orthophosphate_H3PO4 + NADP+_C21H29N7O17P3 in the cytosol. L-Aspartate-4-semialdehyde:NADP+ oxidoreductase (phosphorylating), encoded by PICST_89195.
- NADPH_C21H30N7O17P3 + Hexadecenal_C16H30O + H+_H -> Hexadecanal_C16H32O + NADP+_C21H29N7O17P3 in the cytosol. hexadecanal:NADP+ delta2-oxidoreductase, no gene assigned.
- NADPH_C21H30N7O17P3 + Octadecenal + H+_H -> Octadecanal_C18H36O + NADP+_C21H29N7O17P3 in the cytosol. hexadecanal:NADP+ delta2-oxidoreductase, no gene assigned.
- NADPH_C21H30N7O17P3 + (2E)-Octadecenoyl-[acp]_C18H33OSR + H+_H -> Stearoyl-[acp] + NADP+_C21H29N7O17P3 in the cytosol. Trans-2-enoyl-CoA reductase, encoded by PICST_39084.
- NADPH_C21H30N7O17P3 + (2E)-Eicosanoyl-CoA + H+_H -> Eicosanoyl-CoA_C41H74N7O17P3S + NADP+_C21H29N7O17P3 in the cytosol. (2E)-Eicosanoyl-CoA reductase, encoded by PICST_39084.
- Malonyl-CoA_C24H38N7O19P3S + Eicosanoyl-CoA_C41H74N7O17P3S -> CO2_CO2 + 3-Docosanoyl-CoA + CoA_C21H36N7O16P3S in the cytosol. Eicosanoyl-CoA:malonyl-CoA C-acyltransferase, encoded by PICST_20287 or PICST_80911.
- NADPH_C21H30N7O17P3 + (2E)-Docosanoyl-CoA + H+_H -> Docosanoyl-CoA_C43H78N7O17P3S + NADP+_C21H29N7O17P3 in the cytosol. (2E)-Docosanoyl-CoA reductase, encoded by PICST_39084.
- Malonyl-CoA_C24H38N7O19P3S + Docosanoyl-CoA_C43H78N7O17P3S -> CO2_CO2 + CoA_C21H36N7O16P3S + 3-Tetracosanoyl-CoA in the cytosol. Eicosanoyl-CoA:malonyl-CoA C-acyltransferase, encoded by PICST_20287 or PICST_80911.
- NADPH_C21H30N7O17P3 + H+_H + (2E)-Tetracosanoyl-CoA -> Tetracosanoyl-CoA_C45H82N7O17P3S + NADP+_C21H29N7O17P3 in the cytosol. (2E)-Docosanoyl-CoA reductase, encoded by PICST_39084.
- Tetracosanoyl-CoA_C45H82N7O17P3S + Malonyl-CoA_C24H38N7O19P3S -> CO2_CO2 + 3-Hexacosanoyl-CoA + CoA_C21H36N7O16P3S in the cytosol. Eicosanoyl-CoA:malonyl-CoA C-acyltransferase, encoded by PICST_20287 or PICST_80911.
- Tetracosanoyl-CoA_C45H82N7O17P3S + Sphinganine(C20:1) -> CoA_C21H36N7O16P3S + Dihydroceramide(C20:C24) in the cytosol. Tetracosanoyl-CoA:Sphinganine(C20:1) N-acyltransferase, encoded by PICST_32904 or PICST_45900.
- Tetracosanoyl-CoA_C45H82N7O17P3S + Sphinganine(C18:1) -> Dihydroceramide(C18:C24) + CoA_C21H36N7O16P3S in the cytosol. Tetracosanoyl-CoA:Sphinganine(C18:1) N-acyltransferase, encoded by PICST_32904 or PICST_45900.
- Tetracosanoyl-CoA_C45H82N7O17P3S + Phytosphingosine(C18:1) -> CoA_C21H36N7O16P3S + Phytoceramide(C18:C24) in the cytosol. Tetracosanoyl-CoA:Sphinganine(C18:1) N-acyltransferase, encoded by PICST_32904 or PICST_45900.
- H2O_H2O + Phytoceramide(C18:C24) <-> Phytosphingosine(C18:1) in the cytosol. Phytoceramide(C18:C24) amidohydrolase, encoded by PICST_63351.
- Phytosphingosine(C18:1) + Hexacosanoyl-CoA -> CoA_C21H36N7O16P3S + Phytoceramide(C18:C26) in the cytosol. Hexacosanoyl-CoA:Sphinganine(C18:1) N-acyltransferase, encoded by PICST_32904 or PICST_45900.
- Phytoceramide(C18:C26) + H2O_H2O <-> Phytosphingosine(C18:1) in the cytosol. Phytoceramide(C18:C24) amidohydrolase, encoded by PICST_63351.
- Phytosphingosine(C18:1) + ATP_C10H16N5O13P3 -> ADP_C10H15N5O10P2 + Phytosphingosine(C18:1) 1-phosphate in the cytosol. ATP:Phytosphingosine(C20:1) 1-phosphotransferase, encoded by PICST_54239.
- Tetracosanoyl-CoA_C45H82N7O17P3S + Phytosphingosine(C20:1) -> Phytoceramide(C20:C24) + CoA_C21H36N7O16P3S in the cytosol. Tetracosanoyl-CoA:Sphinganine(C20:1) N-acyltransferase, encoded by PICST_32904 or PICST_45900.
- Phytoceramide(C20:C24) + H2O_H2O <-> Phytosphingosine(C20:1) in the cytosol. Phytoceramide(C20:C24) amidohydrolase, encoded by PICST_63351.
- Phytosphingosine(C20:1) + Hexacosanoyl-CoA -> Phytoceramide(C20:C26) + CoA_C21H36N7O16P3S in the cytosol. Hexacosanoyl-CoA:Sphinganine(C20:1) N-acyltransferase, encoded by PICST_32904 or PICST_45900.
- Phytoceramide(C20:C26) + H2O_H2O <-> Phytosphingosine(C20:1) in the cytosol. Phytoceramide(C20:C24) amidohydrolase, encoded by PICST_63351.
- Phytosphingosine(C20:1) + ATP_C10H16N5O13P3 -> ADP_C10H15N5O10P2 + Phytosphingosine(C20:1) 1-phosphate in the cytosol. ATP:Phytosphingosine(C20:1) 1-phosphotransferase, encoded by PICST_54239.
- NADPH_C21H30N7O17P3 + (2E)-Hexacosanoyl-CoA + H+_H -> Hexacosanoyl-CoA + NADP+_C21H29N7O17P3 in the cytosol. (2E)-Docosanoyl-CoA reductase, encoded by PICST_39084.
- Sphinganine(C20:1) + Hexacosanoyl-CoA -> Dihydroceramide(C20:C26) + CoA_C21H36N7O16P3S in the cytosol. Hexacosanoyl-CoA:Sphinganine(C20:1) N-acyltransferase, encoded by PICST_32904 or PICST_45900.
- Sphinganine(C18:1) + Hexacosanoyl-CoA -> Dihydroceramide(C18:C26) + CoA_C21H36N7O16P3S in the cytosol. Hexacosanoyl-CoA:Sphinganine(C18:1) N-acyltransferase, encoded by PICST_32904 or PICST_45900.
- NADPH_C21H30N7O17P3 + 4,4-Dimethyl-5alpha-cholesta-8,14,24-trien-3beta-ol_C29H46O + H+_H -> 14-Demethyllanosterol_C29H48O + NADP+_C21H29N7O17P3 in the cytosol. 4,4-dimethyl-5a-cholesta-8,24-dien-3b-ol:NADP+ D14-oxidoreductase, encoded by PICST_29811 or PICST_36016.
- NADPH_C21H30N7O17P3 + Ergosta-5,7,22,24(28)-tetraen-3beta-ol_C28H42O + H+_H -> Ergosterol_C28H44O + NADP+_C21H29N7O17P3 in the cytosol. ERG4, encoded by PICST_29811 or PICST_44816.
- 0.3415 (9Z)-Octadecenoyl-CoA_C39H68N7O17P3S + Ergosterol_C28H44O + 0.1265 (9Z,12Z,15Z)-Octadecatrienoyl-CoA_C39H64N7O17P3S + 0.293 (9Z,12Z)-Octadecadienoyl-CoA_C39H66N7O17P3S + 0.0305 Stearoyl-CoA_C39H70N7O17P3S + 0.167 Palmitoyl-CoA_C37H66N7O17P3S -> Ergosterol ester + CoA_C21H36N7O16P3S in the cytosol. Acyl-CoA:cholesterol O-acyltransferase, encoded by PICST_33115.
- Ergosterol ester + H2O_H2O -> 0.3415 (9Z)-Octadecenoic acid_C18H34O2 + 0.0305 Octadecanoic acid_C18H36O2 + 1,2-Diacyl-sn-glycerol_C5H6O5R2 + 0.293 (9Z,12Z)-Octadecadienoic acid_C18H32O2 + 0.167 Hexadecanoic acid_C16H32O2 + 0.1265 (9Z,12Z,15Z)-Octadecatrienoic acid_C18H30O2 in the cytosol. Steryl ester hydrolase, encoded by PICST_32254.
- NADPH_C21H30N7O17P3 + 5,10-Methylenetetrahydrofolate_C20H23N7O6 + H+_H -> 5-Methyltetrahydrofolate_C20H25N7O6 + NADP+_C21H29N7O17P3 in the cytosol. 5-methyltetrahydrofolate:NADP+ oxidoreductase, encoded by PICST_71674 and PICST_83803.
- L-Homocysteine_C4H9NO2S + 5-Methyltetrahydrofolate_C20H25N7O6 -> Tetrahydrofolate_C19H23N7O6 + L-Methionine_C5H11NO2S in the cytosol. 5-Methyltetrahydrofolate:L-homocysteine S-methyltransferase, no gene assigned.
- 5,10-Methylenetetrahydrofolate_C20H23N7O6 + Glycine_C2H5NO2 + H2O_H2O <-> Tetrahydrofolate_C19H23N7O6 + L-Serine_C3H7NO3 in the cytosol. 5,10-Methylenetetrahydrofolate:glycine hydroxymethyltransferase, encoded by PICST_67292.
- Acetyl-CoA_C23H38N7O17P3S + L-Serine_C3H7NO3 -> O-Acetyl-L-serine_C5H9NO4 + CoA_C21H36N7O16P3S in the cytosol. Acetyl-CoA:L-serine O-acetyltransferase, no gene assigned.
- Palmitoyl-CoA_C37H66N7O17P3S + L-Serine_C3H7NO3 -> CO2_CO2 + CoA_C21H36N7O16P3S + 3-Dehydrosphinganine(C18:1) in the cytosol. Palmitoyl-CoA:L-serine C-palmitoyltransferase (decarboxylating), encoded by PICST_84331 and PICST_90811.
- Indoleglycerol phosphate_C11H14NO6P + L-Serine_C3H7NO3 -> L-Tryptophan_C11H12N2O2 + D-Glyceraldehyde 3-phosphate_C3H7O6P + H2O_H2O in the cytosol. L-serine hydro-lyase [adding 1-C-(indol-3-yl)glycerol 3-phosphate;, encoded by PICST_69669.
- Oxygen_O2 + L-Tryptophan_C11H12N2O2 -> L-Formylkynurenine_C11H12N2O4 in the cytosol. L-tryptophan:oxygen 2,3-oxidoreductase (decyclizing), encoded by PICST_87443.
- L-Formylkynurenine_C11H12N2O4 + H2O_H2O -> L-Kynurenine_C10H12N2O3 + Formate_CH2O2 in the cytosol. N-Formyl-L-kynurenine amidohydrolase, no gene assigned.
- L-Kynurenine_C10H12N2O3 + H2O_H2O -> Anthranilate_C7H7NO2 + L-Alanine_C3H7NO2 in the cytosol. L-Kynurenine hydrolase, encoded by PICST_55542.
- Pyruvate_C3H4O3 + L-Valine_C5H11NO2 <-> 3-Methyl-2-oxobutanoic acid_C5H8O3 + L-Alanine_C3H7NO2 in the cytosol. L-Valine:pyruvate aminotransferase, encoded by PICST_28702 or PICST_34099 or PICST_89470.
- tRNA(Ala) + ATP_C10H16N5O13P3 + L-Alanine_C3H7NO2 -> L-Alanyl-tRNA + AMP_C10H14N5O7P + Diphosphate_P2H4O7 in the cytosol. L-Alanine:tRNA(Ala) ligase (AMP-forming), encoded by PICST_88206.
- ATP_C10H16N5O13P3 <-> 3',5'-Cyclic AMP_C10H12N5O6P + Diphosphate_P2H4O7 in the cytosol. ATP diphosphate-lyase (cyclizing; 3',5'-cyclic-AMP-forming), encoded by PICST_67440.
- 3',5'-Cyclic AMP_C10H12N5O6P + H2O_H2O -> AMP_C10H14N5O7P in the cytosol. adenosine 3',5'-phosphate 5'-nucleotidohydrolase, encoded by PICST_78746.
- 5,10-Methylenetetrahydrofolate_C20H23N7O6 + 3-Methyl-2-oxobutanoic acid_C5H8O3 + H2O_H2O -> Tetrahydrofolate_C19H23N7O6 + 2-Dehydropantoate_C6H10O4 in the cytosol. 5,10-Methylenetetrahydrofolate:3-methyl-2-oxobutanoate, encoded by PICST_38073.
- Acetyl-CoA_C23H38N7O17P3S + H2O_H2O + 3-Methyl-2-oxobutanoic acid_C5H8O3 -> (2S)-2-Isopropylmalate_C7H12O5 + CoA_C21H36N7O16P3S in the cytosol. acetyl-CoA:3-methyl-2-oxobutanoate C-acetyltransferase, encoded by PICST_68770 or PICST_89189.
- (2S)-2-Isopropylmalate_C7H12O5 <-> 2-Isopropylmaleate_C7H10O4 + H2O_H2O in the cytosol. 2-Isopropylmalate hydro-lyase, encoded by PICST_68659.
- 2-Isopropylmaleate_C7H10O4 + H2O_H2O <-> (2R,3S)-3-Isopropylmalate_C7H12O5 in the cytosol. 3-Isopropylmalate hydro-lyase, encoded by PICST_68659.
- Oxygen_O2 + L-Aspartate_C4H7NO4 + H2O_H2O -> H2O2_H2O2 + NH3_NH3 + Oxaloacetate_C4H4O5 in the cytosol. L-Aspartic acid:oxygen oxidoreductase (deaminating), encoded by PICST_33517.
- ATP_C10H16N5O13P3 + Oxaloacetate_C4H4O5 -> Phosphoenolpyruvate_C3H5O6P + ADP_C10H15N5O10P2 + CO2_CO2 in the cytosol. ATP:oxaloacetate carboxy-lyase, encoded by PICST_71471.
- Phosphoenolpyruvate_C3H5O6P + Shikimate 3-phosphate_C7H11O8P -> 5-O-(1-Carboxyvinyl)-3-phosphoshikimate_C10H13O10P + Orthophosphate_H3PO4 in the cytosol. Phosphoenolpyruvate:3-phosphoshikimate, encoded by PICST_89141.
- 5-O-(1-Carboxyvinyl)-3-phosphoshikimate_C10H13O10P -> Chorismate_C10H10O6 + Orthophosphate_H3PO4 in the cytosol. 5-O-(1-Carboxyvinyl)-3-phosphoshikimate phosphate-lyase, encoded by PICST_90939.